VITAMIN B6 METABOLISM in an organism or community that the file does not name
Subsystem of reduced_model_S29 (LewisLabUCSD/iCHO3K), a genome-scale metabolic model of an organism or community that the file does not name. It holds 10 reactions and 5 genes.

- h2o + pyridoxamine 5'-phosphate → phosphate + pyridoxamine in the cytosol. hypothetical enyme (EC 3.1.3.74), encoded by Phospho2 or Pdxp.
- atp c10h12n5o13p3 + pyridoxamine → proton + adp c10h12n5o10p2 + pyridoxamine 5'-phosphate in the cytosol. pyridoxamine kinase (EC 2.7.1.35), encoded by Pdxk or LOC100751202.
- h2o + o2 + pyridoxamine 5'-phosphate ⇌ ammonium + hydrogen peroxide + pyridoxal 5'-phosphate in the cytosol. pyridoxamine 5'-phosphate oxidase, encoded by Pnpo.
- o2 + pyridoxine 5'-phosphate ⇌ hydrogen peroxide + pyridoxal 5'-phosphate in the cytosol. pyridoxine 5'-phosphate oxidase, encoded by Pnpo.
- h2o + pyridoxal 5'-phosphate → phosphate + pyridoxal in the cytosol. Pyridoxal 5-phosphate phosphatase (EC 3.1.3.74), encoded by Phospho2 or Pdxp.
- atp c10h12n5o13p3 + pyridoxal → proton + adp c10h12n5o10p2 + pyridoxal 5'-phosphate in the cytosol. pyridoxal kinase (EC 2.7.1.35), encoded by Pdxk or LOC100751202.
- h2o + o2 + pyridoxamine → ammonium + hydrogen peroxide + pyridoxal in the cytosol. 4-Methyl-2-oxopentanoate:lipoamide oxidoreductase(decarboxylating and acceptor-2-methylpropanoylating), encoded by Pnpo.
- h2o + pyridoxine 5'-phosphate → phosphate + pyridoxine in the cytosol. Pyridoxine 5-phosphate phosphatase (EC 3.1.3.74), encoded by Phospho2 or Pdxp.
- atp c10h12n5o13p3 + pyridoxine → proton + adp c10h12n5o10p2 + pyridoxine 5'-phosphate in the cytosol. pyridoxine kinase (EC 2.7.1.35), encoded by Pdxk or LOC100751202.
- o2 + pyridoxine → hydrogen peroxide + pyridoxal in the cytosol. pyridoxine oxidase, encoded by Pnpo.